Ascorbate and aldarate metabolism in Homo sapiens
Subsystem of Generic genome-scale metabolic model of Homo sapiens (saracardoso/Metabolic_Models), a genome-scale metabolic model of Homo sapiens. It holds 15 reactions and 10 genes.

reaction | equation | compartment | EC | gene rule | PMID
HMR_6393 | hydroxide + monodehydroascorbate -> dehydroascorbic acid + H2O | cytosol | - | - | 11160563
HMR_6394 | ascorbate + lipoic acid <-> dehydroascorbic acid + dihydrolipoate | cytosol | 1.8.5.- | - | 11160563
HMR_6396 | dehydroascorbic acid + H+ + NADPH -> ascorbate + NADP+ | cytosol | - | GLRX2 or GLRX | -
HMR_8619 | ascorbate + 2 H+ + 2 O2- -> dehydroascorbic acid + 2 H2O2 | cytosol | - | - | -
HMR_8620 | dehydroascorbic acid + 2 GSH -> ascorbate + GSSG | cytosol | - | - | -
HMR_8621 | dehydroascorbic acid + H2O -> 2,3-diketo-L-gulonate | cytosol | - | - | -
HMR_8622 | 2,3-diketo-L-gulonate + H2O -> CO2 + L-lyxonate | cytosol | - | - | -
HMR_8623 | 2,3-diketo-L-gulonate + H2O -> CO2 + L-xylonate | cytosol | - | - | -
HMR_8624 | 2,3-diketo-L-gulonate + H2O2 -> 2 H+ + oxalate + threonate | cytosol | - | - | -
HMR_8625 | 2,3-diketo-L-gulonate + H2O -> H+ + L-erythrulose + oxalate | cytosol | - | - | -
HMR_6405 | H2O + lipoyllysine <-> lipoic acid + lysine | cytosol | 3.1.1.13 | LIPA or CEL | 2502979
HMR_8345 | D-glucurono-6,3-lactone + H2O <-> glucuronate + H+ | endoplasmic reticulum | - | - | -
HMR_8346 | H2O + L-gulono-1,4-lactone <-> H+ + L-gulonate | endoplasmic reticulum | - | RGN | -
HMR_8348 | D-glucurono-6,3-lactone + H+ + NADPH <-> L-gulono-1,4-lactone + NADP+ | cytosol | - | - | -
HMR_8349 | D-glucurono-6,3-lactone + 2 H2O + NAD+ -> D-glucarate + 3 H+ + NADH | cytosol | 1.2.1.3 | ALDH3A2 or ALDH2 or ALDH1B1 or ALDH9A1 or ALDH7A1 | -